Cardiolipin Biosynthesis CL(8:0/a-21:0/a-25:0/a-25:0) (SMP0369299, PW375183)

Organism: Homo sapiens
Category: Metabolite Pathway / Metabolic

Summary:
Cardiolipin (CL) is an important component of the inner mitochondrial membrane where it constitutes about 20% of the total lipid composition. It is essential for the optimal function of numerous enzymes that are involved in mitochondrial energy metabolism (Wikipedia). Cardiolipin biosynthesis occurs mainly in the mitochondria, but there also exists an alternative synthesis route for CDP-diacylglycerol that takes place in the endoplasmic reticulum. This second route may supplement this pathway. All membrane-localized enzymes are coloured dark green in the image. First, dihydroxyacetone phosphate (or glycerone phosphate) from glycolysis is used by the cytosolic enzyme glycerol-3-phosphate dehydrogenase [NAD(+)] to synthesize sn-glycerol 3-phosphate. Second, the mitochondrial outer membrane enzyme glycerol-3-phosphate acyltransferase esterifies an acyl-group to the sn-1 position of sn-glycerol 3-phosphate to form 1-acyl-sn-glycerol 3-phosphate (lysophosphatidic acid or LPA). Third, the enzyme 1-acyl-sn-glycerol-3-phosphate acyltransferase converts LPA into phosphatidic acid (PA or 1,2-diacyl-sn-glycerol 3-phosphate) by esterifying an acyl-group to the sn-2 position of the glycerol backbone. PA is then transferred to the inner mitochondrial membrane to continue cardiolipin synthesis. Fourth, magnesium-dependent phosphatidate cytidylyltransferase catalyzes the conversion of PA into CDP-diacylglycerol. Fifth, CDP-diacylglycerol--glycerol-3-phosphate 3-phosphatidyltransferase synthesizes phosphatidylglycerophosphate (PGP). Sixth, phosphatidylglycerophosphatase and protein-tyrosine phosphatase dephosphorylates PGP to form phosphatidylglycerol (PG). Last, cardiolipin synthase catalyzes the synthesis of cardiolipin by transferring a phosphatidyl group from a second CDP-diacylglycerol to PG. It requires a divalent metal cation cofactor.

Reactions among these elements:
1. Dihydroxyacetone phosphate + NADH => Glycerol 3-phosphate + NAD; catalyst: Glycerol-3-phosphate dehydrogenase [NAD(+)], cytoplasmic (GPD1)
2. Octanoyl-CoA + Glycerol 3-phosphate => Coenzyme A + LysoPA(8:0/0:0); catalyst: Glycerol-3-phosphate acyltransferase (GPAM)
3. LysoPA(8:0/0:0) + Anteisoheneicosanoyl-CoA => Coenzyme A + PA(8:0/a-21:0); catalyst: 1-Acyl-sn-glycerol-3-phosphate acyltransferase epsilon

Proteins:
Glycerol-3-phosphate dehydrogenase [NAD(+)], cytoplasmic (GPD1, P21695); 1-Acyl-sn-glycerol-3-phosphate acyltransferase epsilon (AGPAT5, Q9NUQ2); Phosphatidate cytidylyltransferase 2 (CDS2, O95674); CDP-diacylglycerol--glycerol-3-phosphate 3-phosphatidyltransferase, mitochondrial (PGS1, Q32NB8); Phosphatidylglycerophosphatase and protein-tyrosine phosphatase 1 (PTPMT1, Q8WUK0); Cardiolipin synthase (CRLS1, Q9UJA2); Glycerol-3-phosphate acyltransferase

Genes in the diagram:
GPAM

Metabolites:
Anteisoheneicosanoyl-CoA; CDP-DG(a-25:0/a-25:0); Coenzyme A; Cytidine monophosphate; Cytidine triphosphate; Dihydroxyacetone phosphate; Glycerol 3-phosphate; Hydrogen Ion; LysoPA(8:0/0:0); NAD; NADH; Octanoyl-CoA; PA(8:0/a-21:0); PG(16:0/16:0); Phosphate; Pyrophosphate; Water

References:
PMID 16678169, PMID 21173190, PMID 22409430, PMID 18238778, PMID 24549054, PMID 7772607, PMID 14702039, PMID 17974005